Benzoate degradation in Serratia rubidaea
Subsystem of KBase model GCF_001572725.1, a genome-scale metabolic model of Serratia rubidaea. It holds 7 reactions and 8 genes.
The model file names no subsystems; reactions are grouped by the subsystem or pathway that their identifiers have in BiGG, VMH, KEGG or MetaCyc, so a group may be only a fragment of its pathway.

reaction | equation | compartment | EC | gene rule | PMID
benzoate 1,2-dioxygenase | NADH + O2 + H+ + Benzoate → NAD + cis-1,2-dihydroxybenzoate | cytosol | 1.14.12.10 | AXX16_RS10980 or AXX16_RS10985 | -
(1R,6S)-1,6-dihydroxycyclohexa-2,4-diene-1-carboxylate:NAD+ oxidoreductase (decarboxylating) | NAD + cis-1,2-dihydroxybenzoate → NADH + CO2 + Catechol | cytosol | 1.3.1.25 | AXX16_RS10970 | -
Catechol:oxygen 1,2-oxidoreductase(decyclizing) | O2 + Catechol → 2 H+ + cis,cis-Muconate | cytosol | 1.13.11.1 | AXX16_RS10990 | -
4-Carboxymuconolactone carboxy-lyase | H+ + 4-Carboxymuconolactone → CO2 + 3-oxoadipate-enol-lactone | cytosol | 4.1.1.44 | AXX16_RS18800 | -
4-Carboxymethylbut-3-en-4-olide enol-lactonohydrolase | H2O + 3-oxoadipate-enol-lactone → H+ + 3-Oxoadipate | cytosol | 3.1.1.24 | AXX16_RS11005 and AXX16_RS11625 | -
4-oxalocrotonate tautomerase | 2-Hydroxymuconate → 4-Oxalocrotonate | cytosol | 5.3.2.-, 5.3.2.6 | AXX16_RS13875 | -
rxn03898 | NADPH + O2 + H+ + Benzoate → NADP + cis-1,2-dihydroxybenzoate | cytosol | 1.14.12.10 | AXX16_RS10980 or AXX16_RS10985 | -

Genes: AXX16_RS10970, AXX16_RS10990, AXX16_RS10980, AXX16_RS10985, AXX16_RS18800, AXX16_RS11005, AXX16_RS11625, AXX16_RS13875